Zeatin biosynthesis in Escherichia coli KTE27
Subsystem of AGORA2 Escherichia coli KTE27, a genome-scale metabolic model of Escherichia coli KTE27, version 2.01. It holds 3 reactions and 4 genes.

1. 2-Isopentenyl-diphosphate:ATP delta2-isopentenyltransferase (2IPDPIPT)
   ATP + Dimethylallyl diphosphate + proton ⇌ Isopentenyladenosine-5-triphosphate + Diphosphate  (cytosol)
   Genes: WEM_RS04070 or WP_000764750.1

2. O-Acetyl-L-serine acetate-lyase (adding N6-substituted adenine) (ASAL)
   O-Acetyl-L-serine + trans-Zeatin ⇌ Acetate + proton + Lupinate  (cytosol)
   Genes: WP_001190234.1 or WP_001109195.1

3. 2-Isopentenyl-diphosphate:ADP delta2-isopentenyltransferase (IPDPIPT)
   ADP + Dimethylallyl diphosphate + proton ⇌ Isopnetenyladenosine-5-diphosphate + Diphosphate  (cytosol)
   Genes: WEM_RS04070 or WP_000764750.1